iEcSMS35_1347 (pascalaldo/bigg_models_data): Murein Biosynthesis
Organism: an organism or community that the file does not name
16 reactions and 11 genes.
The model file names no subsystems; reactions are grouped by the subsystem or pathway that their identifiers have in BiGG, VMH, KEGG or MetaCyc, so a group may be only a fragment of its pathway.

1. murein polymerizing transglycosylase
   2 Undecaprenyl-diphospho-N-acetylmuramoyl-(N-acetylglucosamine)-L-ala-D-glu-meso-2,6-diaminopimeloyl-D-ala-D-ala [cytosol] => 2 H+ [cytosol] + two linked disacharide pentapeptide murein units (uncrosslinked, middle of chain) [periplasm] + 2 Undecaprenyl diphosphate [cytosol]
   Genes: (EcSMS35_3673 and EcSMS35_2060) or (EcSMS35_0160 and EcSMS35_2060) or (EcSMS35_2060 and EcSMS35_2671)

2. murein crosslinking transpeptidase 1A:(A2pm->D-ala) (periplasm)
   two linked disacharide pentapeptide murein units (uncrosslinked, middle of chain) => D-Alanine + two disacharide linked murein units, pentapeptide crosslinked tetrapeptide (A2pm->D-ala) (middle of chain)  (periplasm)
   Genes: EcSMS35_0089 or EcSMS35_0655 or EcSMS35_0160 or EcSMS35_3673

3. murein D,D-carboxypeptidase (murein5px4p) (periplasm), EC 3.4.16.4
   H2O + two disacharide linked murein units, pentapeptide crosslinked tetrapeptide (A2pm->D-ala) (middle of chain) => D-Alanine + two disacharide linked murein units, tetrapeptide corsslinked tetrapeptide (A2pm->D-ala) (middle of chain)  (periplasm)
   Genes: EcSMS35_0652 or EcSMS35_3478 or EcSMS35_0866 or EcSMS35_1051

4. murein L,D-carboxypeptidase (murein5px4p) (periplasm), EC 3.4.17.13
   H2O + two disacharide linked murein units, pentapeptide crosslinked tetrapeptide (A2pm->D-ala) (middle of chain) => D-Alanyl-D-alanine + two disacharide linked murein units, tripeptide crosslinked tetrapeptide (A2pm->D-ala) (middle of chain)  (periplasm)

5. murein crosslinking transpeptidase 1B:(A2pm->A2pm) (periplasm)
   two linked disacharide pentapeptide murein units (uncrosslinked, middle of chain) => D-Alanyl-D-alanine + two disacharide linked murein units, pentapeptide corsslinked tripeptide (A2pm->A2pm) (middle of chain)  (periplasm)
   Genes: EcSMS35_0160 or EcSMS35_3673

6. murein L,D-carboxypeptidase (murein5px3p) (periplasm), EC 3.4.17.13
   H2O + two disacharide linked murein units, pentapeptide corsslinked tripeptide (A2pm->A2pm) (middle of chain) => D-Alanyl-D-alanine + two disacharide linked murein units, tripeptide crosslinked tripeptide (A2pm->A2pm) (middle of chain)  (periplasm)

7. murein D,D-carboxypeptidase (murein5p5p) (periplasm), EC 3.4.16.4
   H2O + two linked disacharide pentapeptide murein units (uncrosslinked, middle of chain) => D-Alanine + two linked disacharide pentapeptide and tetrapeptide murein units (uncrosslinked, middle of chain)  (periplasm)
   Genes: EcSMS35_0652 or EcSMS35_3478 or EcSMS35_0866 or EcSMS35_1051

8. murein D,D-carboxypeptidase (murein5p4p) (periplasm), EC 3.4.16.4
   H2O + two linked disacharide pentapeptide and tetrapeptide murein units (uncrosslinked, middle of chain) => D-Alanine + two linked disacharide tetrapeptide murein units (uncrosslinked, middle of chain)  (periplasm)
   Genes: EcSMS35_0652 or EcSMS35_3478 or EcSMS35_0866 or EcSMS35_1051

9. murein L,D-carboxypeptidase (murein4p4p) (periplasm), EC 3.4.17.13
   H2O + two linked disacharide tetrapeptide murein units (uncrosslinked, middle of chain) => D-Alanine + two linked disacharide tetrapeptide and tripeptide murein units (uncrosslinked, middle of chain)  (periplasm)

10. murein L,D-carboxypeptidase (murein4p3p) (periplasm), EC 3.4.17.13
   H2O + two linked disacharide tetrapeptide and tripeptide murein units (uncrosslinked, middle of chain) => D-Alanine + two linked disacharide tripeptide murein units (uncrosslinked, middle of chain)  (periplasm)

11. murein L,D-carboxypeptidase (murein5p5p) (periplasm), EC 3.4.17.13
   H2O + two linked disacharide pentapeptide murein units (uncrosslinked, middle of chain) => D-Alanyl-D-alanine + two linked disacharide pentapeptide and tripeptide murein units (uncrosslinked, middle of chain)  (periplasm)

12. murein D,D-carboxypeptidase (murein5p3p) (periplasm), EC 3.4.16.4
   H2O + two linked disacharide pentapeptide and tripeptide murein units (uncrosslinked, middle of chain) => D-Alanine + two linked disacharide tetrapeptide and tripeptide murein units (uncrosslinked, middle of chain)  (periplasm)
   Genes: EcSMS35_0652 or EcSMS35_3478 or EcSMS35_0866 or EcSMS35_1051

13. murein polymerizing transglycosylase 2 (three linked units)
   two linked disacharide pentapeptide murein units (uncrosslinked, middle of chain) [periplasm] + Undecaprenyl-diphospho-N-acetylmuramoyl-(N-acetylglucosamine)-L-ala-D-glu-meso-2,6-diaminopimeloyl-D-ala-D-ala [cytosol] => H+ [cytosol] + three linked disacharide pentapeptide murein units (uncrosslinked, middle of chain) [periplasm] + Undecaprenyl diphosphate [cytosol]
   Genes: (EcSMS35_3673 and EcSMS35_2060) or (EcSMS35_0160 and EcSMS35_2060) or (EcSMS35_2060 and EcSMS35_2671)

14. murein crosslinking transpeptidase 1A:(A2pm->D-ala) (periplasm)
   three linked disacharide pentapeptide murein units (uncrosslinked, middle of chain) => 2 D-Alanine + three disacharide linked murein units (pentapeptide crosslinked tetrapeptide (A2pm->D-ala) tetrapeptide corsslinked tetrapeptide (A2pm->D-ala)) (middle of chain)  (periplasm)
   Genes: EcSMS35_0089 or EcSMS35_0655 or EcSMS35_3673 or EcSMS35_0160

15. murein D,D-carboxypeptidase (murein5px4px4p) (periplasm), EC 3.4.16.4
   H2O + three disacharide linked murein units (pentapeptide crosslinked tetrapeptide (A2pm->D-ala) tetrapeptide corsslinked tetrapeptide (A2pm->D-ala)) (middle of chain) => D-Alanine + three disacharide linked murein units (tetrapeptide crosslinked tetrapeptide (A2pm->D-ala) & tetrapeptide corsslinked tetrapeptide (A2pm->D-ala)) (middle of chain)  (periplasm)
   Genes: EcSMS35_0652 or EcSMS35_3478 or EcSMS35_0866 or EcSMS35_1051

16. N-Acetylneuraminate pyruvate-lyase, EC 2.5.1.56
   N-Acetyl-D-mannosamine + H2O + Phosphoenolpyruvate => N-Acetylneuraminate + Phosphate  (cytosol)
   Genes: EcSMS35_3232

Genes: EcSMS35_0089, EcSMS35_0655, EcSMS35_0160, EcSMS35_3673, EcSMS35_0652, EcSMS35_3478, EcSMS35_0866, EcSMS35_1051, EcSMS35_2060, EcSMS35_2671, EcSMS35_3232